Achromobacter xylosoxidans GCA_027529565.1 (cristalzucsd/Achromobacter_xylosoxidans): Transport
Organism: Achromobacter xylosoxidans
40 reactions and 3 genes.
The model file names no subsystems; reactions are grouped by the subsystem or pathway that their identifiers have in BiGG, VMH, KEGG or MetaCyc, so a group may be only a fragment of its pathway.

- Periplasmic protein disulfide isomerase I (reduced) [periplasm] + Ubiquinone-8 [cytoplasm] => Ubiquinol-8 [cytoplasm] + Periplasmic protein disulfide isomerase I (oxidized) [periplasm]. DsbA protein reoxidation reaction (aerobic), encoded by G_MCZ8394128__46__1 [MCZ8394128.1] and G_MCZ8392564__46__1 [MCZ8392564.1]. MetaNetX MNXR97791.
- Gamma-glutamyl-gamma aminobutyric acid [extracellular] <=> Gamma-glutamyl-gamma aminobutyric acid [periplasm]. gg4abut transport via diffusion, no gene assigned.
- Gamma-glutamyl-gamma aminobutyric acid [periplasm] <=> Gamma-glutamyl-gamma aminobutyric acid [cytoplasm]. gg4abut transport via diffusion, no gene assigned.
- N-Acetyl-L-glutamate [extracellular] <=> N-Acetyl-L-glutamate [periplasm]. acglu transport via diffusion, no gene assigned.
- N-Acetyl-L-glutamate [periplasm] <=> N-Acetyl-L-glutamate [cytoplasm]. acglu transport via diffusion, no gene assigned.
- D-Glutamate [extracellular] <=> D-Glutamate [periplasm]. glu__D transport via diffusion, no gene assigned.
- D-Glutamate [periplasm] <=> D-Glutamate [cytoplasm]. glu__D transport via diffusion, no gene assigned.
- Hydroxylamine [extracellular] => Hydroxylamine [periplasm]. Hydroxylamine transport via diffusion, no gene assigned.
- Hydroxylamine [periplasm] => Hydroxylamine [cytoplasm]. Hydroxylamine transport via diffusion, no gene assigned.
- ATP [cytoplasm] + H2O [cytoplasm] + Gly asp L [extracellular] => H+ [cytoplasm] + ADP [cytoplasm] + Phosphate [cytoplasm] + Gly asp L [periplasm]. Dipeptide transport via ABC system gly asp, no gene assigned.
- Gly asp L [periplasm] => Gly asp L [cytoplasm]. Dipeptide transport via diffusion, no gene assigned.
- ATP [cytoplasm] + H2O [cytoplasm] + Gly glu L [extracellular] => H+ [cytoplasm] + ADP [cytoplasm] + Phosphate [cytoplasm] + Gly glu L [periplasm]. Dipeptide transport via ABC system gly glu, no gene assigned.
- Gly glu L [periplasm] => Gly glu L [cytoplasm]. Dipeptide transport via diffusion, no gene assigned.
- ATP [cytoplasm] + H2O [cytoplasm] + L alanylglycine [extracellular] => H+ [cytoplasm] + ADP [cytoplasm] + Phosphate [cytoplasm] + L alanylglycine [periplasm]. Dipeptide transport via ABC system ala gly, no gene assigned.
- L alanylglycine [periplasm] => L alanylglycine [cytoplasm]. L_alagly transport via diffusion, no gene assigned.
- ATP [cytoplasm] + H2O [cytoplasm] + Gly pro L [extracellular] => H+ [cytoplasm] + ADP [cytoplasm] + Phosphate [cytoplasm] + Gly pro L [periplasm]. Dipeptide transport via ABC system gly pro L, no gene assigned.
- Gly pro L [periplasm] => Gly pro L [cytoplasm]. gly_pro__L transport via diffusion, no gene assigned.
- ATP [cytoplasm] + H2O [cytoplasm] + Ala L asp L [extracellular] => H+ [cytoplasm] + ADP [cytoplasm] + Phosphate [cytoplasm] + Ala L asp L [periplasm]. Dipeptide transport via ABC system ala asp, no gene assigned.
- Ala L asp L [periplasm] => Ala L asp L [cytoplasm]. ala_L_asp__L transport via diffusion, no gene assigned.
- ATP [cytoplasm] + H2O [cytoplasm] + Ala Gln [extracellular] => H+ [cytoplasm] + ADP [cytoplasm] + Phosphate [cytoplasm] + Ala Gln [periplasm]. Dipeptide transport via ABC system ala gln, no gene assigned.
- Ala Gln [periplasm] => Ala Gln [cytoplasm]. ala_L_gln__L transport via diffusion, no gene assigned.
- ATP [cytoplasm] + H2O [cytoplasm] + Ala L glu L [extracellular] => H+ [cytoplasm] + ADP [cytoplasm] + Phosphate [cytoplasm] + Ala L glu L [periplasm]. Dipeptide transport via ABC system ala glu, no gene assigned.
- Ala L glu L [periplasm] => Ala L glu L [cytoplasm]. ala_L_glu__L transport via diffusion, no gene assigned.
- ATP [cytoplasm] + H2O [cytoplasm] + Ala His [extracellular] => H+ [cytoplasm] + ADP [cytoplasm] + Phosphate [cytoplasm] + Ala His [periplasm]. Dipeptide transport via ABC system ala his, no gene assigned.
- Ala His [periplasm] => Ala His [cytoplasm]. ala_L_his__L transport via diffusion, no gene assigned.
- ATP [cytoplasm] + H2O [cytoplasm] + Ala Leu [extracellular] => H+ [cytoplasm] + ADP [cytoplasm] + Phosphate [cytoplasm] + Ala Leu [periplasm]. Dipeptide transport via ABC system ala leu, no gene assigned.
- Ala Leu [periplasm] => Ala Leu [cytoplasm]. ala_L_leu__L transport via diffusion, no gene assigned.
- ATP [cytoplasm] + H2O [cytoplasm] + Ala L Thr L [extracellular] => H+ [cytoplasm] + ADP [cytoplasm] + Phosphate [cytoplasm] + Ala L Thr L [periplasm]. Dipeptide transport via ABC system ala thr, no gene assigned.
- Ala L Thr L [periplasm] => Ala L Thr L [cytoplasm]. ala_L_Thr__L transport via diffusion, no gene assigned.
- ATP [cytoplasm] + H2O [cytoplasm] + Gly asn L [extracellular] => H+ [cytoplasm] + ADP [cytoplasm] + Phosphate [cytoplasm] + Gly asn L [periplasm]. Dipeptide transport via ABC system gly asn, no gene assigned.
- Gly asn L [periplasm] => Gly asn L [cytoplasm]. gly_asn__L transport via diffusion, no gene assigned.
- ATP [cytoplasm] + H2O [cytoplasm] + Gly Gln [extracellular] => H+ [cytoplasm] + ADP [cytoplasm] + Phosphate [cytoplasm] + Gly Gln [periplasm]. Dipeptide transport via ABC system gly gln, no gene assigned.
- Gly Gln [periplasm] => Gly Gln [cytoplasm]. gly_gln__L transport via diffusion, no gene assigned.
- ATP [cytoplasm] + H2O [cytoplasm] + Gly Met [extracellular] => H+ [cytoplasm] + ADP [cytoplasm] + Phosphate [cytoplasm] + Gly Met [periplasm]. Dipeptide transport via ABC system gly met, no gene assigned.
- Gly Met [periplasm] => Gly Met [cytoplasm]. gly_met__L transport via diffusion, no gene assigned.
- ATP [cytoplasm] + H2O [cytoplasm] + Met L ala L [extracellular] => H+ [cytoplasm] + ADP [cytoplasm] + Phosphate [cytoplasm] + Met L ala L [periplasm]. Dipeptide transport via ABC system met ala, no gene assigned.
- Met L ala L [periplasm] => Met L ala L [cytoplasm]. met_L_ala__L transport via diffusion, no gene assigned.
- 2 H+ [cytoplasm] + Ammonium [periplasm] + Ubiquinol-8 [cytoplasm] + O2 [periplasm] => H2O [periplasm] + 3 H+ [periplasm] + Ubiquinone-8 [cytoplasm] + Hydroxylamine [periplasm]. Ammonia monooxygenase, encoded by G_MCZ8392910__46__1 [MCZ8392910.1].
- 2 H+ [cytoplasm] + Ubiquinol-8 [cytoplasm] + 2 oxidized cytochrome c [periplasm] => 4 H+ [periplasm] + Ubiquinone-8 [cytoplasm] + 2 reduced cytochrome c [periplasm]. Cytochrome bc1 complex III, no gene assigned.
- 4 H+ [cytoplasm] + 0.5 O2 [cytoplasm] + 2 reduced cytochrome c [periplasm] => 2 H+ [periplasm] + H2O [cytoplasm] + 2 oxidized cytochrome c [periplasm]. Cytochrome c oxidase terminal oxidase, no gene assigned.